374930.9 (emmamglass/PATHGENN): Toluene degradation
Organism: Haemophilus influenzae PittEE
3 reactions and 1 gene.
The model file names no subsystems; reactions are grouped by the subsystem or pathway that their identifiers have in BiGG, VMH, KEGG or MetaCyc, so a group may be only a fragment of its pathway.
Identifiers like aql:BXU06_12775 are KEGG genes, often of other species, which seem to stand in for this genome's matching genes.

1. Toluene,NADPH:oxogen oxidoreductase (2-hydroxylating), EC 1.14.13.7
   Toluol + NADPH + O2 + H+ -> o-Cresol + H2O + NADP  (cytosol)
   Genes: aql:BXU06_12775

2. o-Cresol,NADPH:oxogen oxidoreductase (2-hydroxylating), EC 1.14.13.7
   NADPH + O2 + H+ + o-Cresol -> 3-Methylcatechol + H2O + NADP  (cytosol)
   Genes: aql:BXU06_12775

3. 4-hydroxybenzaldehyde:NAD+ oxidoreductase, EC 1.2.1.28, 1.2.1.64
   p-Hydroxybenzaldehyde + H2O + NAD -> NADH + 2 H+ + 4-Hydroxybenzoate  (cytosol)